Citrate cycle (TCA cycle) in an organism or community that the file does not name
Subsystem of iHsaEC21 (MSBIDynamics/HMPV-Host-VBOF), a genome-scale metabolic model of an organism or community that the file does not name. It holds 5 reactions and 12 genes.
The model file names no subsystems; reactions are grouped by the subsystem or pathway that their identifiers have in BiGG, VMH, KEGG or MetaCyc, so a group may be only a fragment of its pathway.

1. SUCCINATE-DEHYDROGENASE-UBIQUINONE-RXN, EC 1.3.5.1
   a ubiquinone + Succinate <-> an ubiquinol + Fumarate  (CCO-MIT-IMEM)
   Genes: PGL2 [HS15619] or (SDHB [HS04095] and SDHA [HS01106] and SDHD [HS07690] and SDHC [HS07014]) or DHODH [HS02434]

2. RXN0-1147, EC 2.3.1.61
   Coenzyme A + a [2-oxoglutarate dehydrogenase E2 protein] N6-S-succinyldihydrolipoyl-L-lysine <-> Succinyl-CoA + a [2-oxoglutarate dehydrogenase E2 protein] N6-dihydrolipoyl-L-lysine  (CCO-MIT-LUM)
   Genes: DLST [HS04324]

3. RXN-9951
   Isocitrate + Nicotinamide adenine dinucleotide phosphate <-> NADPH + oxalosuccinate + H+  (CCO-CYTOSOL)
   Genes: IDH1 [HS06502] or IDH2 [HS00021]

4. ISOCITRATE-DEHYDROGENASE-NAD+-RXN, EC 1.1.1.286, 1.1.1.41
   Isocitrate + Nicotinamide adenine dinucleotide <-> CO2 + 2-Oxoglutarate + Nicotinamide adenine dinucleotide - reduced  (CCO-MIT-LUM)
   Genes: IDH3G [HS00919] and IDH3B [HS02254] and IDH3A [HS09394]

5. RXN-8642
   Oxalatosuccinate(3-) + H+ <-> 2-Oxoglutarate + CO2  (CCO-MIT-LUM)
   Genes: IDH1 [HS06502] or IDH2 [HS00021]

Genes: PGL2, SDHB, SDHA, SDHD, SDHC, DHODH, DLST, IDH1, IDH2, IDH3G, IDH3B, IDH3A